A KEGG organism pathway
Organism: Cupriavidus necator H16 (Prokaryotes > Bacteria > Betaproteobacteria > Cupriavidus)
Derived from the reference map by orthology, which does not show that the pathway is active here.

[Reactions]
epsilon-Caprolactone => 6-Hydroxyhexanoic acid. epsilon-Caprolactone + H2O <=> 6-Hydroxyhexanoic acid (R03751, EC 3.1.1.17). Catalysed by gluconolactonase: gnl1 (H16_A3012), gnl2 (H16_B0345), gnl3 (H16_B1441).
Adipyl-CoA => 5-Carboxy-2-pentenoyl-CoA. Adipyl-CoA + FAD <=> 5-Carboxy-2-pentenoyl-CoA + FADH2 (R06943, EC 1.3.99.-). Catalysed by acyl-CoA dehydrogenase: h16_B0485 (H16_B0485), h16_B1371 (H16_B1371), h16_B2555 (H16_B2555).
5-Carboxy-2-pentenoyl-CoA => (3S)-3-Hydroxyadipyl-CoA. 5-Carboxy-2-pentenoyl-CoA + H2O <=> (3S)-3-Hydroxyadipyl-CoA (R06942, EC 4.2.1.17). Catalysed by enoyl-CoA hydratase: H16_A1889, h16_A3307 (H16_A3307).

Name of this pathway: Caprolactam degradation - Cupriavidus necator H16
KEGG pathway reh00930
Class: Metabolism > Xenobiotics biodegradation and metabolism
